# Nucleotide metabolism - Butyrivibrio proteoclasticus
KEGG pathway bpb01232
Organism: Butyrivibrio proteoclasticus (Prokaryotes > Bacteria > Clostridia > Butyrivibrio)
Derived from the reference map by orthology, which does not show that the pathway is active here.
Class: Pathway map

## Guanine ribonucleotide biosynthesis, IMP => GDP,GTP (module M00050, partly present)
1) IMP => Xanthosine 5'-phosphate. IMP + NAD+ + H2O <=> Xanthosine 5'-phosphate + NADH + H+ (R01130, EC 1.1.1.205). Catalysed by IMP dehydrogenase: guaB (bpr_I2437).
2) Xanthosine 5'-phosphate => GMP. ATP + Xanthosine 5'-phosphate + Ammonia <=> AMP + Diphosphate + GMP (R01230, EC 6.3.5.2). Catalysed by GMP synthase (glutamine-hydrolysing): guaA (bpr_I2780). Alternatively: ATP + Xanthosine 5'-phosphate + L-Glutamine + H2O <=> AMP + Diphosphate + GMP + L-Glutamate (R01231, EC 6.3.5.2). Catalysed by GMP synthase (glutamine-hydrolysing): guaA.
3) GMP <=> GDP. ATP + GMP <=> ADP + GDP (R00332, EC 2.7.4.8). Catalysed by guanylate kinase: gmk1 (bpr_I0084), gmk2 (bpr_I1282), gmk3 (bpr_II381).
4) GDP <=> GTP. Reaction R00330. No gene is listed for this step.

## Adenine ribonucleotide degradation, AMP => Urate (module M00958, partly present)
1) AMP => IMP. Reaction R00181. No gene is listed for this step.
2) IMP => Inosine. IMP + H2O <=> Inosine + Orthophosphate (R01126, EC 3.1.3.5). Catalysed by 5'/3'-nucleotidase: bpr_I0023; 5'-nucleotidase / UDP-sugar diphosphatase: bpr_III055.
3) From the substrate of step 1: AMP => Adenosine. AMP + H2O <=> Adenosine + Orthophosphate (R00183, EC 3.1.3.5). Catalysed by 5'/3'-nucleotidase: bpr_I0023; 5'-nucleotidase / UDP-sugar diphosphatase: bpr_III055.
4) Adenosine => Inosine. Adenosine + H2O <=> Inosine + Ammonia (R01560, EC 3.5.4.4). Catalysed by purine-nucleoside/S-methyl-5'-thioadenosine phosphorylase / adenosine deaminase: bpr_I1547.
5) Inosine <=> Hypoxanthine. Inosine + Orthophosphate <=> Hypoxanthine + alpha-D-Ribose 1-phosphate (R01863, EC 2.4.2.1). Catalysed by purine-nucleoside phosphorylase: deoD1 (bpr_I1527); purine-nucleoside phosphorylase: deoD2 (bpr_I2948); purine-nucleoside/S-methyl-5'-thioadenosine phosphorylase / adenosine deaminase: bpr_I1547.
6) Hypoxanthine => Xanthine. Reaction R01768 or R01769. No gene is listed for this step.
7) Xanthine => Urate. Reaction R02103 or R02107. No gene is listed for this step.

## Adenine ribonucleotide biosynthesis, IMP => ADP,ATP (module M00049, partly present)
1) IMP => N6-(1,2-Dicarboxyethyl)-AMP. GTP + IMP + L-Aspartate <=> GDP + Orthophosphate + N6-(1,2-Dicarboxyethyl)-AMP (R01135, EC 6.3.4.4). Catalysed by adenylosuccinate synthase: purA (bpr_I0792).
2) N6-(1,2-Dicarboxyethyl)-AMP => AMP. N6-(1,2-Dicarboxyethyl)-AMP <=> Fumarate + AMP (R01083, EC 4.3.2.2). Catalysed by adenylosuccinate lyase: purB (bpr_I2212).
3) AMP <=> ADP. ATP + AMP <=> 2 ADP (R00127, EC 2.7.4.3). Catalysed by adenylate kinase: adk (bpr_I0615).
4) ADP <=> ATP. Reaction R00331. No gene is listed for this step.

## Pyrimidine ribonucleotide biosynthesis, UMP => UDP/UTP,CDP/CTP (module M00052, partly present)
1) UMP <=> UDP. ATP + UMP <=> ADP + UDP (R00158, EC 2.7.4.22). Catalysed by uridylate kinase: pyrH (bpr_I0953).
2) UDP <=> UTP. Reaction R00156. No gene is listed for this step.
3) UTP => CTP. ATP + UTP + Ammonia <=> ADP + Orthophosphate + CTP (R00571, EC 6.3.4.2). Catalysed by CTP synthase: pyrG (bpr_I0092). Alternatively: ATP + UTP + L-Glutamine + H2O <=> ADP + Orthophosphate + CTP + L-Glutamate (R00573, EC 6.3.4.2). Catalysed by CTP synthase: pyrG.
4) CTP <=> CDP. Reaction R00570. No gene is listed for this step.

## Guanine ribonucleotide degradation, GMP => Urate (module M00959, partly present)
1) GMP => Guanosine. GMP + H2O <=> Guanosine + Orthophosphate (R01227, EC 3.1.3.5). Catalysed by 5'/3'-nucleotidase: bpr_I0023; 5'-nucleotidase / UDP-sugar diphosphatase: bpr_III055.
2) Guanosine <=> Guanine. Guanosine + Orthophosphate <=> Guanine + alpha-D-Ribose 1-phosphate (R02147, EC 2.4.2.1). Catalysed by purine-nucleoside phosphorylase: deoD1; purine-nucleoside phosphorylase: deoD2; purine-nucleoside/S-methyl-5'-thioadenosine phosphorylase / adenosine deaminase: bpr_I1547.
3) Guanine => Xanthine. Reaction R01676. No gene is listed for this step.
4) Xanthine => Urate. Reaction R02103 or R02107. No gene is listed for this step.

## Further reactions
  dUTP => dUMP. dUTP + H2O <=> dUMP + Diphosphate (R02100, EC 3.6.1.23). Catalysed by dUTP diphosphatase: dut (bpr_I1498).
  dUMP => dTMP. dUMP + 5,10-Methylenetetrahydrofolate <=> Dihydrofolate + dTMP (R02101, EC 2.1.1.45). Catalysed by thymidylate synthase: thyA (bpr_I2288).
  Adenine <=> AMP. AMP + Diphosphate <=> Adenine + 5-Phospho-alpha-D-ribose 1-diphosphate (R00190, EC 2.4.2.7). Catalysed by adenine phosphoribosyltransferase: apt (bpr_I1345).
  Hypoxanthine => IMP. IMP + Diphosphate <=> Hypoxanthine + 5-Phospho-alpha-D-ribose 1-diphosphate (R01132, EC 2.4.2.8). Catalysed by hypoxanthine phosphoribosyltransferase: hpt (bpr_I2906).
  dGTP => Deoxyguanosine. dGTP + H2O <=> Deoxyguanosine + Triphosphate (R01856, EC 3.1.5.1). Catalysed by dGTPase: dgt (bpr_I0919).
  dGMP => Deoxyguanosine. dGMP + H2O <=> Deoxyguanosine + Orthophosphate (R01968, EC 3.1.3.5, 3.1.3.89). Catalysed by 5'/3'-nucleotidase: bpr_I0023; 5'-deoxynucleotidase: bpr_I2014; 5'-nucleotidase / UDP-sugar diphosphatase: bpr_III055.
  Deoxyguanosine <=> Guanine. Deoxyguanosine + Orthophosphate <=> Guanine + 2-Deoxy-D-ribose 1-phosphate (R01969, EC 2.4.2.1). Catalysed by purine-nucleoside phosphorylase: deoD1; purine-nucleoside phosphorylase: deoD2.
  Guanine => GMP. GMP + Diphosphate <=> Guanine + 5-Phospho-alpha-D-ribose 1-diphosphate (R01229, EC 2.4.2.22, 2.4.2.8). Catalysed by hypoxanthine phosphoribosyltransferase: hpt; xanthine phosphoribosyltransferase: xptA (bpr_I1955).
  dGMP <=> dGDP. ATP + dGMP <=> ADP + dGDP (R02090, EC 2.7.4.8). Catalysed by guanylate kinase: gmk1, gmk2, gmk3.
  Uracil => UMP. UMP + Diphosphate <=> Uracil + 5-Phospho-alpha-D-ribose 1-diphosphate (R00966, EC 2.4.2.9). Catalysed by uracil phosphoribosyltransferase: upp (bpr_I0274).
  UMP => Uridine. UMP + H2O <=> Uridine + Orthophosphate (R00963, EC 3.1.3.5, 3.1.3.-). Catalysed by 5'/3'-nucleotidase: bpr_I0023; pyrimidine 5'-nucleotidase: bpr_I2229; 5'-nucleotidase / UDP-sugar diphosphatase: bpr_III055.
  Uridine => UMP. ATP + Uridine <=> ADP + UMP (R00964, EC 2.7.1.48). Catalysed by uridine kinase: udk (bpr_I0532), bpr_I0923.
  Uridine => UMP. GTP + Uridine <=> GDP + UMP (R00968, EC 2.7.1.48). Catalysed by uridine kinase: udk, bpr_I0923.
  Uridine <=> Uracil. Uridine + Orthophosphate <=> Uracil + alpha-D-Ribose 1-phosphate (R01876, EC 2.4.2.3). Catalysed by uridine phosphorylase: udp (bpr_I1561).
  CMP => Cytidine. CMP + H2O <=> Cytidine + Orthophosphate (R00511, EC 3.1.3.5, 3.1.3.-). Catalysed by 5'/3'-nucleotidase: bpr_I0023; pyrimidine 5'-nucleotidase: bpr_I2229; 5'-nucleotidase / UDP-sugar diphosphatase: bpr_III055.
  Cytidine => CMP. ATP + Cytidine <=> ADP + CMP (R00513, EC 2.7.1.48). Catalysed by uridine kinase: udk, bpr_I0923.
  CMP <=> CDP. ATP + CMP <=> ADP + CDP (R00512, EC 2.7.4.25). Catalysed by CMP/dCMP kinase: bpr_I1473, cmk (bpr_I2037).
  Cytidine => CMP. GTP + Cytidine <=> GDP + CMP (R00517, EC 2.7.1.48). Catalysed by uridine kinase: udk, bpr_I0923.
  Cytidine => Uridine. Cytidine + H2O <=> Uridine + Ammonia (R01878, EC 3.5.4.5). Catalysed by cytidine deaminase: cdd (bpr_I1556).
  dCMP => dUMP. dCMP + H2O <=> dUMP + Ammonia (R01663, EC 3.5.4.12). Catalysed by dCMP deaminase: bpr_I0275.
  dUMP => Deoxyuridine. dUMP + H2O <=> Deoxyuridine + Orthophosphate (R02102, EC 3.1.3.5, 3.1.3.89, 3.1.3.-). Catalysed by 5'/3'-nucleotidase: bpr_I0023; 5'-deoxynucleotidase: bpr_I2014; pyrimidine 5'-nucleotidase: bpr_I2229; 5'-nucleotidase / UDP-sugar diphosphatase: bpr_III055.
  Deoxyuridine => dUMP. ATP + Deoxyuridine <=> ADP + dUMP (R02099, EC 2.7.1.21). Catalysed by thymidine kinase: tdk (bpr_I0471).
  dCMP => Deoxycytidine. dCMP + H2O <=> Deoxycytidine + Orthophosphate (R01664, EC 3.1.3.5, 3.1.3.89, 3.1.3.-). Catalysed by 5'/3'-nucleotidase: bpr_I0023; 5'-deoxynucleotidase: bpr_I2014; pyrimidine 5'-nucleotidase: bpr_I2229; 5'-nucleotidase / UDP-sugar diphosphatase: bpr_III055.
  dCMP <=> dCDP. ATP + dCMP <=> ADP + dCDP (R01665, EC 2.7.4.25). Catalysed by CMP/dCMP kinase: bpr_I1473, cmk.
  Deoxycytidine => Deoxyuridine. Deoxycytidine + H2O <=> Deoxyuridine + Ammonia (R02485, EC 3.5.4.5). Catalysed by cytidine deaminase: cdd.
  dTMP => Thymidine. dTMP + H2O <=> Thymidine + Orthophosphate (R01569, EC 3.1.3.5, 3.1.3.89, 3.1.3.-). Catalysed by 5'/3'-nucleotidase: bpr_I0023; 5'-deoxynucleotidase: bpr_I2014; pyrimidine 5'-nucleotidase: bpr_I2229; 5'-nucleotidase / UDP-sugar diphosphatase: bpr_III055.
  Thymidine => dTMP. ATP + Thymidine <=> ADP + dTMP (R01567, EC 2.7.1.21). Catalysed by thymidine kinase: tdk.
  dTTP => dTMP. dTTP + H2O <=> dTMP + Diphosphate (R11323, EC 3.6.1.-). Catalysed by nucleoside triphosphate pyrophosphatase: maf (bpr_I1727).
  Adenosine <=> Adenine. Adenosine + Orthophosphate <=> Adenine + alpha-D-Ribose 1-phosphate (R01561, EC 2.4.2.1). Catalysed by purine-nucleoside phosphorylase: deoD1; purine-nucleoside phosphorylase: deoD2; purine-nucleoside/S-methyl-5'-thioadenosine phosphorylase / adenosine deaminase: bpr_I1547.
  Xanthine => Xanthosine 5'-phosphate. Xanthosine 5'-phosphate + Diphosphate <=> Xanthine + 5-Phospho-alpha-D-ribose 1-diphosphate (R02142, EC 2.4.2.22, 2.4.2.8). Catalysed by hypoxanthine phosphoribosyltransferase: hpt; xanthine phosphoribosyltransferase: xptA.
  Xanthosine 5'-phosphate => Xanthosine. Xanthosine 5'-phosphate + H2O <=> Xanthosine + Orthophosphate (R02719, EC 3.1.3.5). Catalysed by 5'/3'-nucleotidase: bpr_I0023; 5'-nucleotidase / UDP-sugar diphosphatase: bpr_III055.
  Xanthosine <=> Xanthine. Xanthosine + Orthophosphate <=> Xanthine + alpha-D-Ribose 1-phosphate (R02297, EC 2.4.2.1). Catalysed by purine-nucleoside phosphorylase: deoD1; purine-nucleoside phosphorylase: deoD2.
  ATP => dATP. ATP + Formate <=> dATP + CO2 + H2O (R11634, EC 1.1.98.6). Catalysed by ribonucleoside-triphosphate reductase (formate): nrdD1 (bpr_I2918), nrdD3 (bpr_II424), nrdD2 (bpr_III032).
  GTP => dGTP. GTP + Formate <=> dGTP + CO2 + H2O (R11633, EC 1.1.98.6). Catalysed by ribonucleoside-triphosphate reductase (formate): nrdD1, nrdD3, nrdD2.
  UTP => UMP. UTP + H2O <=> UMP + Diphosphate (R00662, EC 3.6.1.-). Catalysed by nucleoside triphosphate pyrophosphatase: maf.
  UTP => dUTP. UTP + Formate <=> dUTP + CO2 + H2O (R11635, EC 1.1.98.6). Catalysed by ribonucleoside-triphosphate reductase (formate): nrdD1, nrdD3, nrdD2.
  CTP => CMP. CTP + H2O <=> CMP + Diphosphate (R00515, EC 3.6.1.-). Catalysed by nucleoside triphosphate pyrophosphatase: maf.
  CTP => dCTP. CTP + Formate <=> dCTP + CO2 + H2O (R11636, EC 1.1.98.6). Catalysed by ribonucleoside-triphosphate reductase (formate): nrdD1, nrdD3, nrdD2.
  XTP => Xanthosine 5'-phosphate. XTP + H2O <=> Xanthosine 5'-phosphate + Diphosphate (R02720, EC 3.6.1.66). Catalysed by XTP/dITP diphosphohydrolase: bpr_I2470.
  dITP => 2'-Deoxyinosine 5'-phosphate. dITP + H2O <=> 2'-Deoxyinosine 5'-phosphate + Diphosphate (R03531, EC 3.6.1.66). Catalysed by XTP/dITP diphosphohydrolase: bpr_I2470.
  2'-Deoxyinosine 5'-phosphate => Deoxyinosine. 2'-Deoxyinosine 5'-phosphate + H2O <=> Deoxyinosine + Orthophosphate (R12958, EC 3.1.3.5, 3.1.3.89). Catalysed by 5'/3'-nucleotidase: bpr_I0023; 5'-deoxynucleotidase: bpr_I2014; 5'-nucleotidase / UDP-sugar diphosphatase: bpr_III055.
  Deoxyinosine <=> Hypoxanthine. Deoxyinosine + Orthophosphate <=> Hypoxanthine + 2-Deoxy-D-ribose 1-phosphate (R02748, EC 2.4.2.1). Catalysed by purine-nucleoside phosphorylase: deoD1; purine-nucleoside phosphorylase: deoD2.
  dAMP <=> dADP. ATP + dAMP <=> ADP + dADP (R01547, EC 2.7.4.3). Catalysed by adenylate kinase: adk.
  dAMP => Deoxyadenosine. dAMP + H2O <=> Deoxyadenosine + Orthophosphate (R02088, EC 3.1.3.5, 3.1.3.89). Catalysed by 5'/3'-nucleotidase: bpr_I0023; 5'-deoxynucleotidase: bpr_I2014; 5'-nucleotidase / UDP-sugar diphosphatase: bpr_III055.
  Deoxyadenosine <=> Adenine. Deoxyadenosine + Orthophosphate <=> Adenine + 2-Deoxy-D-ribose 1-phosphate (R02557, EC 2.4.2.1). Catalysed by purine-nucleoside phosphorylase: deoD1; purine-nucleoside phosphorylase: deoD2.
